TRYPTOPHAN METABOLISM in an organism or community that the file does not name
Subsystem of reduced_model_S11 (LewisLabUCSD/iCHO3K), a genome-scale metabolic model of an organism or community that the file does not name. It holds 31 reactions and 54 genes.

1. 2-oxoadipate shuttle (cytosol/mitochondria) (2OXOADPTm)
   2-oxoglutarate [mitochondrion] + 2 oxoadipate c6h6o5 [cytosol] ⇌ 2-oxoglutarate [cytosol] + 2 oxoadipate c6h6o5 [mitochondrion]
   Genes: Slc25a21

2. 3-Hydroxy-L-kynurenine:2-oxoglutarate aminotransferase (3HKYNAKGATm), EC 2.6.1.7
   2-oxoglutarate + 3-hydroxy-l-kynurenine → l-glutamate(1-) + 4-(2-amino-3-hydroxyphenyl)-2,4-dioxobutanoate  (mitochondrion)
   Genes: Got2 or LOC100771752 or Kyat3 or Kyat1

3. Spontaneous reaction (r0647m)
   4-(2-amino-3-hydroxyphenyl)-2,4-dioxobutanoate ⇌ h2o + xanthurenic acid  (mitochondrion)

4. Kynurenine-Oxoglutarate Transaminase (RE2349M)
   2-oxoglutarate + 3-hydroxy-l-kynurenine ⇌ h2o + l-glutamate(1-) + xanthurenic acid  (mitochondrion)
   Genes: Aadat

5. Kynurenine-Oxoglutarate Transaminase (RE1233M)
   2-oxoglutarate + l-kynurenine ⇌ h2o + l-glutamate(1-) + kynurenate  (mitochondrion)
   Genes: Kyat3 or Kyat1

6. 4-(2-Aminophenyl)-2,4-dioxobutanoate dehydratase (mitochondrial) (KYNATESYNm)
   4-(2-aminophenyl)-2,4-dioxobutanoate ⇌ h2o + kynurenate  (mitochondrion)

7. acetyl-CoA C-acetyltransferase (ACACT1r), EC 2.3.1.9
   2 acetyl-coa ⇌ CoA + acetoacetyl-coa  (cytosol)
   Genes: LOC100760000 or LOC103163371

8. acetyl-CoA C-acetyltransferase, mitochondrial (ACACT1rm)
   2 acetyl-coa ⇌ CoA + acetoacetyl-coa  (mitochondrion)
   Genes: (Hadha and Hadhb) or Acat1 or LOC103163371

9. 3-hydroxyacyl-CoA dehydrogenase (acetoacetyl-CoA) (mitochondria) (HACD1m), EC 1.1.1.35
   H+ + NADH + acetoacetyl-coa ⇌ NAD+ + (s)-3-hydroxybutanoyl-coa  (mitochondrion)
   Genes: Hsd17b10 or Hadh or (Hadha and Hadhb)

10. 3-hydroxyacyl-CoA dehydratase (3-hydroxybutanoyl-CoA) (mitochondria) (ECOAH1m), EC 4.2.1.150, 4.2.1.17, 4.2.1.55
   (s)-3-hydroxybutanoyl-coa ⇌ h2o + crotonoyl-coa  (mitochondrion)
   Genes: Auh or (Hadha and Hadhb) or Echs1

11. Glutaryl Coenzyme A: (Acceptor) 2, 3-Oxidoreductase (Decarboxylating) (r0541)
   H+ + ubiquinone-10 + glutaryl coenzyme a ⇌ co2 + ubiquinol-10 + crotonoyl-coa  (mitochondrion)
   Genes: Gcdh

12. aldehyde dehydrogenase (indole-3-acetaldehyde, NAD), mitochondrial (ALDD20xm), EC 1.2.1.3
   h2o + NAD+ + indole 3 acetaldehyde c10h9no → 2 H+ + NADH + indole 3 acetate c10h8no2  (mitochondrion)
   Genes: Aldh1b1 or Aldh4a1 or Aldh2

13. glutaryl-CoA dehydrogenase (mitochondria) (GLUTCOADHm), EC 1.3.8.6, 1.3.99.7
   H+ + FAD + glutaryl coenzyme a → co2 + FADH2 + crotonoyl-coa  (mitochondrion)
   Genes: Gcdh

14. 3-hydroxyacyl-CoA dehydrogenase (acetoacetyl-CoA) (peroxisome) (HACD1x), EC 1.1.1.35
   H+ + NADH + acetoacetyl-coa ⇌ NAD+ + (s)-3-hydroxybutanoyl-coa  (peroxisome)
   Genes: Ehhadh or Hsd17b4

15. 3-hydroxyacyl-CoA dehydratase (3-hydroxybutanoyl-CoA) (perioxisome) (ECOAH1x), EC 4.2.1.150, 4.2.1.17, 4.2.1.55
   (s)-3-hydroxybutanoyl-coa ⇌ h2o + crotonoyl-coa  (peroxisome)
   Genes: Ehhadh or Hsd17b4 or Ech1

16. L-Kynurenine:2-oxoglutarate aminotransferase, mitochondrial (KYNAKGATm), EC 2.6.1.7
   2-oxoglutarate + l-kynurenine → l-glutamate(1-) + 4-(2-aminophenyl)-2,4-dioxobutanoate  (mitochondrion)
   Genes: Got2 or LOC100771752 or Kyat3 or Kyat1

17. L-Tryptophan decarboxy-lyase (LTDCL), EC 4.1.1.28
   H+ + l-tryptophan → co2 + tryptamine cytosol  (cytosol)
   Genes: Ddc

18. Tryptamine:oxygen oxidoreductase(deaminating)(flavin-containing) (TRYPTAOX), EC 1.4.3.21, 1.4.3.22, 1.4.3.4
   h2o + o2 + tryptamine cytosol → ammonium + hydrogen peroxide + indole 3 acetaldehyde c10h9no  (cytosol)
   Genes: Maob or LOC100763954 or LOC100760815 or Aoc2

19. aldehyde dehydrogenase (indole-3-acetaldehyde, NAD) (ALDD20x), EC 1.2.1.3
   h2o + NAD+ + indole 3 acetaldehyde c10h9no → 2 H+ + NADH + indole 3 acetate c10h8no2  (cytosol)
   Genes: LOC100756470 or LOC100757371 or Aldh7a1 or Aldh1a2 or LOC100757658 or Aldh3b2 or Aldh1a2 or LOC100755596 or LOC100761706 or LOC100768367 or LOC100768654 or Aldh1a2 or Aldh9a1 or Aldh1a3

20. Melatonin:oxygen 2,3-dioxygenase (indole-decyclizing) (MELATN23DOX), EC 1.13.11.52
   o2 + melatn c → formyl-n-acetyl-5-methoxykynurenamine  (cytosol)
   Genes: Ido2 or Ido1

21. RE2439 (RE2439C)
   4 H+ + 3 melatn c + 4 superoxide anion ⇌ 2 h2o + 3 formyl-n-acetyl-5-methoxykynurenamine  (cytosol)

22. RE1711 (RE1711C)
   NADP+ + 5-hydroxytryptophol ⇌ H+ + NADPH + 5-hydroxyindoleacetaldehyde  (cytosol)

23. 5-Hydroxyindoleacetaldehyde:oxygen oxidoreductase (5HOXINDACTO2OX), EC 1.2.3.1
   h2o + o2 + 5-hydroxyindoleacetaldehyde → H+ + hydrogen peroxide + 5-hydroxyindoleacetate  (cytosol)
   Genes: LOC100759157 or LOC100760212 or LOC100765484 or LOC113830655 or LOC100760504

24. 5-Hydroxyindoleacetaldehyde:NAD+ oxidoreductase Tryptophan metabolism EC:1.2.1.3 (5HOXINDACTOX)
   h2o + NAD+ + 5-hydroxyindoleacetaldehyde ⇌ 2 H+ + NADH + 5-hydroxyindoleacetate  (cytosol)
   Genes: Aldh7a1 or LOC100757658 or Aldh1b1

25. RE1711 (RE1711C_2), EC 1.1.1.1
   NAD+ + 5-hydroxytryptophol ⇌ H+ + NADH + 5-hydroxyindoleacetaldehyde  (cytosol)
   Genes: LOC100767633 or LOC100773005 or LOC100756617

26. L-Tryptophan:oxygen 2,3-oxidoreductase (decyclizing) (TRPO2), EC 1.13.11.11, 1.13.11.52
   o2 + l-tryptophan → l formylkynurenine c11h12n2o4  (cytosol)
   Genes: Tdo2 or Ido2 or Ido1

27. N-Formyl-L-kynurenine amidohydrolase (FKYNH), EC 3.5.1.9
   h2o + l formylkynurenine c11h12n2o4 → H+ + formate + l-kynurenine  (cytosol)
   Genes: Afmid

28. kynurenine 3-monooxygenase (KYN3OX), EC 1.14.13.9
   H+ + o2 + NADPH + l-kynurenine → h2o + NADP+ + 3 hydroxy l kynurenine c10h12n2o4  (cytosol)
   Genes: Kmo

29. 3-Hydroxy-L-kynurenine hydrolase (HKYNH), EC 3.7.1.3
   h2o + 3 hydroxy l kynurenine c10h12n2o4 → l-alanine + 3 hydroxyanthranilate c7h7no3  (cytosol)
   Genes: LOC100771448

30. 3-hydroxyanthranilate 3,4-dioxygenase (3HAO), EC 1.13.11.6
   o2 + 3 hydroxyanthranilate c7h7no3 → H+ + 2 amino 3 carboxymuconate semialdehyde c7h6no5  (cytosol)
   Genes: Haao

31. Quinolinate Synthase (Eukaryotic) (QUILSYN)
   2 amino 3 carboxymuconate semialdehyde c7h6no5 → H+ + h2o + quinolinic acid  (cytosol)

Genes: Slc25a21, Haao, Got2, LOC100771752, Kyat3, Kyat1, LOC100759157, LOC100760212, LOC100765484, LOC113830655, LOC100760504, Aldh7a1, LOC100757658, Aldh1b1, LOC100760000, LOC103163371, Hadha, Hadhb, Acat1, LOC100756470, LOC100757371, Aldh1a2, Aldh3b2, LOC100755596, LOC100761706, LOC100768367, LOC100768654, Aldh9a1, Aldh1a3, Aldh4a1, Aldh2, Auh, Echs1, Afmid, Gcdh, Hsd17b10, Hadh, Ehhadh, Hsd17b4, LOC100771448, Kmo, Ddc, Ido2, Ido1, LOC100767633, LOC100773005, LOC100756617, Aadat, Tdo2, Maob, LOC100763954, LOC100760815, Aoc2, Ech1